filtered-Reactions.tbl (DriesClose/Validation-PaRMMoSaHN): Spodoptera littoralis pheromone biosynthesis
Organism: an organism or community that the file does not name
12 reactions and 1 gene.

reaction | equation | compartment | EC | gene rule | PMID
(S)-3-Hydroxyhexadecanoyl-CoA:NAD+ oxidoreductase | NAD + (S)-3-Hydroxyhexadecanoyl-CoA ⇌ H+ + NADH + 3-Oxopalmitoyl-CoA | cytosol | 1.1.1.35 | BCPNCO_13885 | -
(S)-3-Hydroxydodecanoyl-CoA:NAD+ oxidoreductase | NAD + (S)-3-Hydroxydodecanoyl-CoA ⇌ H+ + NADH + 3-Oxododecanoyl-CoA | cytosol | 1.1.1.35 | BCPNCO_13885 | -
(S)-Hydroxydecanoyl-CoA:NAD+ oxidoreductase | NAD + (S)-Hydroxydecanoyl-CoA ⇌ H+ + NADH + 3-Oxodecanoyl-CoA | cytosol | 1.1.1.35 | BCPNCO_13885 | -
(S)-Hydroxyoctanoyl-CoA:NAD+ oxidoreductase | NAD + (S)-Hydroxyoctanoyl-CoA ⇌ H+ + NADH + 3-Oxooctanoyl-CoA | cytosol | 1.1.1.35 | BCPNCO_13885 | -
(S)-Hydroxyhexanoyl-CoA:NAD+ oxidoreductase | NAD + (S)-Hydroxyhexanoyl-CoA ⇌ H+ + NADH + 3-Oxohexanoyl-CoA | cytosol | 1.1.1.35 | BCPNCO_13885 | -
(3S)-3-Hydroxyacyl-CoA:NAD+ oxidoreductase | NAD + (S)-3-Hydroxyacyl-CoA ⇌ H+ + NADH + 3-Oxoacyl-CoA | cytosol | 1.1.1.35 | BCPNCO_13885 | -
(S)-3-Hydroxytetradecanoyl-CoA:NAD+ oxidoreductase | H+ + NADH + 3-Oxotetradecanoyl-CoA → NAD + (S)-3-Hydroxytetradecanoyl-CoA | cytosol | 1.1.1.35 | BCPNCO_13885 | -
rxn07680 | NAD + 3-Hydroxy-OPC8-CoA ⇌ H+ + NADH + 3-Oxo-OPC8-CoA | cytosol | 1.1.1.35 | BCPNCO_13885 | -
rxn07684 | NAD + 3-Hydroxy-OPC6-CoA ⇌ H+ + NADH + 3-Oxo-OPC6-CoA | cytosol | 1.1.1.35 | BCPNCO_13885 | -
rxn07688 | NAD + 3-Hydroxy-OPC4-CoA ⇌ H+ + NADH + 3-Oxo-OPC4-CoA | cytosol | 1.1.1.35 | BCPNCO_13885 | -
rxn07726 | NAD + (6Z,9Z,12Z,15Z,18Z,21Z)-3-Hydroxytetracosahexa-6,9,12,15,18,21- enoyl-CoA ⇌ H+ + NADH + (6Z,9Z,12Z,15Z,18Z,21Z)-3-Oxotetracosahexa-6,9,12,15,18,21-enoyl-CoA | cytosol | 1.1.1.35, 1.1.1.211 | BCPNCO_13885 | -
rxn07742 | NAD + (6Z,9Z,12Z,15Z,18Z)-3-Hydroxytetracosapenta-6,9,12,15,18-enoyl-CoA ⇌ H+ + NADH + (6Z,9Z,12Z,15Z,18Z)-3-Oxotetracosapenta-6,9,12,15,18-enoyl-CoA | cytosol | 1.1.1.35, 1.1.1.211 | BCPNCO_13885 | -